1261071.4 (emmamglass/bacterialvaginosis_interactions): Glyoxylate and dicarboxylate metabolism
Organism: Gardnerella vaginalis JCP8522
3 reactions and 5 genes.
The model file names no subsystems; reactions are grouped by the subsystem or pathway that their identifiers have in BiGG, VMH, KEGG or MetaCyc, so a group may be only a fragment of its pathway.
The model names genes by KEGG entries, such as gvh:HMPREF9231_0751. These are probably homologs, not this organism's own genes.

1. Phosphoglycolate Phosphatase, Glyoxysomal, EC 3.1.3.18
   2-Phosphoglycolate + H2O → Glycolate + Phosphate  (cytosol)
   Genes: gvh:HMPREF9231_0751 or cgy:CGLY_10085 or acac:EYQ97_09225

2. 1,2-Ethanediol:Nad+ Oxidoreductase, EC 1.1.1.77
   1,2-Ethanediol + NAD ⇌ NADH + H+ + Glycolaldehyde  (cytosol)
   Genes: gvh:HMPREF9231_0868

3. Formyltetrahydrofolate Hydrolase, EC 3.5.1.10
   H2O + 10-Formyltetrahydrofolate ⇌ Formate + H+ + Tetrahydrofolate  (cytosol)
   Genes: hae:halTADL_3051

Genes: gvh:HMPREF9231_0751, cgy:CGLY_10085, acac:EYQ97_09225, gvh:HMPREF9231_0868, hae:halTADL_3051